One subsystem of SRR9219983.asm1 (Gibbons-Lab/2021_microbiome_course_data), a genome-scale metabolic model of an organism or community that the file does not name: 3 reactions and 4 genes.
The model file names no subsystems; reactions are grouped by the subsystem or pathway that their identifiers have in BiGG, VMH, KEGG or MetaCyc, so a group may be only a fragment of its pathway.

reaction | equation | compartment | EC | gene rule | PMID
UDP-N-acetylglucosamine diphosphorylase | N-Acetyl-D-glucosamine 1-phosphate + UTP + H+ => Diphosphate + UDP-N-acetyl-D-glucosamine | cytosol | - | k141_167_73 | -
UDP-N-acetylglucosamine 1-carboxyvinyltransferase | Phosphoenolpyruvate + UDP-N-acetyl-D-glucosamine => Phosphate + UDP-N-acetyl-3-O-(1-carboxyvinyl)-D-glucosamine | cytosol | - | k141_216_41 or k141_3_4 | -
UDP-N-acetylglucosamine-N-acetylmuramyl-(pentapeptide)pyrophosphoryl-undecaprenol N-acetylglucosamine transferase | Undecaprenyl-diphospho-N-acetylmuramoyl-L-alanyl-gamma-D-glutamyl-L-lysyl-D-alanyl-D-alanine + UDP-N-acetyl-D-glucosamine <=> Undecaprenyl-diphospho-N-acetylmuramoyl-(N-acetylglucosamine)-L-alanyl-gamma-D-glutamyl-L-lysyl-D-alanyl-D-alanine + UDP + H+ | cytosol | - | k141_91_22 | -

Subsystem: Cell Wall/Membrane/Envelope Metabolism